Glutathione metabolism in Corynebacterium resistens (strain DSM 45100 / JCM 12819 / GTC 2026)
Subsystem of Path2Models BMID000000140342, a genome-scale metabolic model of Corynebacterium resistens (strain DSM 45100 / JCM 12819 / GTC 2026). It holds 9 reactions and 11 genes.
The model assigns no subsystems; reactions are grouped by the KEGG pathway of their KEGG reaction, so a group may be only a fragment of its pathway. Arrows are two-way because the pipeline did not curate directions.

reaction | equation | compartment | EC | gene rule | PMID
MNXR2793_i: 6-phospho-D-gluconate:NADP+ 2-oxidoreductase (decarboxylating) | CO(2) + D-ribulose 5-phosphate(2-) + NADPH <=> 6-phosphonatooxy-D-gluconate + NADP(+) | intracellular | 1.1.1.-, 1.1.1.44 | CRES_0997 or MetaCyc_GIVW_1022_MONOMER | -
MNXR2456_i: D-glucose-6-phosphate:NADP+ 1-oxidoreductase | H(+) + 6-O-phosphono-D-glucono-1,5-lactone + NADPH <=> NADP(+) + beta-D-glucose 6-phosphate(2-) | intracellular | 1.1.1.49 | CRES_1075 or MetaCyc_GIVW_1101_MONOMER | -
MNXR31729_i: Isocitrate:NADP+ oxidoreductase (decarboxylating) | CO(2) + 2-oxoglutarate + NADPH <=> NADP(+) + isocitrate(3-) | intracellular | 1.1.1.42 | CRES_1783 | -
MNXR2826_i: glutathione:NADP+ oxidoreductase | H(+) + glutathione disulfide(2-) + NADPH <=> NADP(+) + 2 glutathione | intracellular | 1.6.4.2, 1.8.1.7 | CRES_1244 | -
MNXR4895_i: S-adenosylmethioninamine:spermidine 3-aminopropyltransferase | H(+) + 5'-S-methyl-5'-thioadenosine + spermine(4+) <=> spermidine(3+) + S-adenosylmethioninaminium | intracellular | 2.5.1.16, 2.5.1.22 | CRES_0177 | -
MNXR4892_i: S-adenosylmethioninamine:putrescine 3-aminopropyltransferase | H(+) + spermidine(3+) + 5'-S-methyl-5'-thioadenosine <=> putrescine + S-adenosylmethioninaminium | intracellular | 2.5.1.16 | CRES_0177 or MetaCyc_GIVW_188_MONOMER | -
MNXR60752_i: S-adenosylmethioninamine:cadaverine 3-aminopropyltransferase | H(+) + 5'-S-methyl-5'-thioadenosine + aminopropylcadaverine <=> S-adenosylmethioninaminium + cadaverine | intracellular | 2.5.1.16 | CRES_0177 | -
MNXR15854_i: R04951 | H2O + R-S-Cysteinylglycine <=> S-alkyl-L-cysteine + glycine | intracellular | 3.4.11.1, 3.4.11.2, 3.4.11.23, 3.4.13.- | CRES_0618 or CRES_0748 or CRES_1462 | -
MNXR718_i: L-cysteinylglycine dipeptidase | H2O + L-cysteinylglycine <=> glycine + L-cysteine zwitterion | intracellular | 3.4.11.1, 3.4.11.2, 3.4.11.23, 3.4.13.-, 3.4.13.18, 3.4.13.3 | CRES_0618 or CRES_0748 or CRES_1462 | -